948102.3 (emmamglass/ProbioticsAndWomensHealth): Pentose phosphate pathway
Organism: Mycobacteroides franklinii
19 reactions and 25 genes.
The model file names no subsystems; reactions are grouped by the subsystem or pathway that their identifiers have in BiGG, VMH, KEGG or MetaCyc, so a group may be only a fragment of its pathway.
Gene identifiers with a prefix, such as amyb:BKN51_09175, appear to be sequence matches in KEGG and can belong to other species.

1. beta-D-Glucose:NADP+ 1-oxoreductase, EC 1.1.1.119, 1.1.1.47
   NADP + beta-D-Glucose <-> NADPH + Gluconolactone + H+  (cytosol)
   Genes: amyb:BKN51_09175

2. beta-D-Glucose:NAD+ 1-oxoreductase, EC 1.1.1.118, 1.1.1.47
   NAD + beta-D-Glucose <-> NADH + H+ + Gluconolactone  (cytosol)
   Genes: amyb:BKN51_09175

3. D-Glucono-1,5-lactone lactonohydrolase, EC 3.1.1.17
   H2O + Gluconolactone <-> GLCN + H+  (cytosol)
   Genes: pmob:HG718_02890

4. Gluconokinase, EC 2.7.1.12
   ATP + GLCN <-> ADP + H+ + 6-Phospho-D-gluconate  (cytosol)
   Genes: miz:BAB75_20690 or ttk:TST_0022

5. Phosphogluconate Dehydrogenase (Decarboxylating), EC 1.1.1.351, 1.1.1.44
   6-Phospho-D-gluconate + NADP <-> D-Ribulose5-phosphate + NADPH + CO2  (cytosol)
   Genes: snu:SPNA45_01674 or mab:MAB_0003 or mkr:MKOR_00050 or miz:BAB75_12990

6. Erythrose-4-Phosphate Epimerase, EC 5.1.3.1
   D-Ribulose5-phosphate <-> D-Xylulose5-phosphate  (cytosol)
   Genes: mche:BB28_14015

7. Transketolase, EC 2.2.1.1
   D-Xylulose5-phosphate + alpha-D-Ribose 5-phosphate <-> Glyceraldehyde3-phosphate + Sedoheptulose7-phosphate  (cytosol)
   Genes: miz:BAB75_15505 or miz:BAB75_15500 or miz:BAB75_14935 or apv:Apar_0129

8. Transaldolase, EC 2.2.1.2
   Sedoheptulose7-phosphate + Glyceraldehyde3-phosphate <-> D-Erythrose4-phosphate + D-fructose-6-phosphate  (cytosol)
   Genes: miz:BAB75_14940

9. D-Fructose 6-phosphate:D-glyceraldehyde-3-phosphate glycolaldehyde transferase, EC 2.2.1.1
   D-Xylulose5-phosphate + D-Erythrose4-phosphate <-> Glyceraldehyde3-phosphate + 6-O-phosphonato-beta-D-fructofuranose  (cytosol)
   Genes: miz:BAB75_15505 or miz:BAB75_15500 or miz:BAB75_14935 or apv:Apar_0129

10. 2-Deoxy-D-Ribose-5-Phosphate Acetaldehyde-Lyase (D-Glyceraldehyde-3-Phosphate-Forming), EC 4.1.2.4
   deoxyribose-5-phosphate <-> Acetaldehyde + Glyceraldehyde3-phosphate  (cytosol)
   Genes: mmv:MYCMA_2269

11. 5-phosphoribose isomerase, EC 5.3.1.6
   ribose-5-phosphate <-> D-Ribulose5-phosphate  (cytosol)
   Genes: mste:MSTE_01574

12. 6-Phosphogluconolactonase, EC 3.1.1.31
   6-phospho-D-glucono-1-5-lactone + H2O <-> H+ + 6-Phospho-D-gluconate  (cytosol)
   Genes: miz:BAB75_14955

13. D-glucose:ubiquinone oxidoreductase, EC 1.1.5.2
   Q + ALPHA-D-GLUCOSE <-> Gluconolactone + QH2  (cytosol)
   Genes: add:HUW48_12280

14. Phosphoglucomutase, EC 5.4.2.2, 5.4.2.7
   Ribose 1-phosphate <-> alpha-D-Ribose 5-phosphate  (cytosol)
   Genes: salx:SALLE_v1c03860 or mche:BB28_17605

15. ATP:(R)-glycerate 2-phosphotransferase, EC 2.7.1.-, 2.7.1.165, 2.7.1.31
   ATP + Glycerate <-> ADP + H+ + 2-Phospho-D-glycerate  (cytosol)
   Genes: msao:MYCSP_08540

16. Ribokinase, EC 2.7.1.15
   ATP + D-Ribose <-> ADP + H+ + ribose-5-phosphate  (cytosol)
   Genes: msao:MYCSP_07325

17. 5-phosphoribose pyrophosphorylase, EC 2.7.6.1
   ATP + ribose-5-phosphate <-> AMP + H+ + PRPP  (cytosol)
   Genes: msal:DSM43276_00889 or mab:MAB_1147c

18. Deoxyribokinase, EC 2.7.1.15
   deoxyribose-5-phosphate + ADP + H+ <-> Thyminose + ATP  (cytosol)
   Genes: msao:MYCSP_07325

19. 6-phosphoglucose dehydrogenase, EC 1.1.1.49
   NADP + beta-D-Glucose 6-phosphate <-> NADPH + H+ + 6-phospho-D-glucono-1-5-lactone  (cytosol)
   Genes: miz:BAB75_14945